One subsystem of Path2Models BMID000000141882, a genome-scale metabolic model of Bacteroides salanitronis (strain DSM 18170 / JCM 13567 / BL78): 25 reactions and 21 genes.
The model assigns no subsystems; reactions are grouped by the KEGG pathway of their KEGG reaction, so a group may be only a fragment of its pathway. Arrows are two-way because the pipeline did not curate directions.

1. R03898, EC 4.2.1.35
   H2O + citraconate(2-) ⇌ D-erythro-3-methylmalate(2-)  (intracellular)
   Genes: Bacsa_2894 or Bacsa_2895

2. (2R,3S)-3-methylmalate:NAD+ oxidoreductase, EC 1.1.1.85, 1.1.1.n5
   NADH(2-) + CO(2) + 2-oxobutanoate ⇌ D-erythro-3-methylmalate(2-) + NAD(+)  (intracellular)
   Genes: Bacsa_2897

3. 3-Isopropylmalate:NAD+ oxidoreductase, EC 1.1.1.85
   H(+) + NADH(2-) + (2S)-2-isopropyl-3-oxosuccinate(2-) ⇌ NAD(+) + (2R,3S)-3-isopropylmalate(2-)  (intracellular)
   Genes: Bacsa_2897 or MetaCyc_GHA0_3057_MONOMER

4. 3-Isopropylmalate hydro-lyase, EC 4.2.1.33
   (2R,3S)-3-isopropylmalate(2-) ⇌ 2-isopropylmaleate(2-) + H2O  (intracellular)
   Genes: Bacsa_2894 or Bacsa_2895 or MetaCyc_GHA0_3055_MONOMER or MetaCyc_GHA0_3054_MONOMER

5. 2-Isopropylmalate hydro-lyase, EC 4.2.1.33
   (2S)-2-isopropylmalate(2-) ⇌ 2-isopropylmaleate(2-) + H2O  (intracellular)
   Genes: Bacsa_2894 or Bacsa_2895 or MetaCyc_GHA0_3055_MONOMER or MetaCyc_GHA0_3054_MONOMER

6. L-leucine:NAD+ oxidoreductase (deaminating), EC 1.4.1.9
   H(+) + NADH(2-) + NH4(+) + 4-methyl-2-oxopentanoate ⇌ L-leucine zwitterion + H2O + NAD(+)  (intracellular)
   Genes: Bacsa_3322

7. L-Leucine:2-oxoglutarate aminotransferase, EC 2.6.1.42, 2.6.1.6, 2.6.1.67
   4-methyl-2-oxopentanoate + L-glutamate ⇌ L-leucine zwitterion + 2-oxoglutarate  (intracellular)
   Genes: Bacsa_3322 or MetaCyc_GHA0_3493_MONOMER

8. L-Valine:2-oxoglutarate aminotransferase, EC 2.6.1.42, 2.6.1.6
   3-methyl-2-oxobutanoate + L-glutamate ⇌ L-valine zwitterion + 2-oxoglutarate  (intracellular)
   Genes: Bacsa_3322 or MetaCyc_GHA0_3493_MONOMER

9. L-Isoleucine:2-oxoglutarate aminotransferase, EC 2.6.1.42, 2.6.1.67
   2-oxoglutarate + L-isoleucine zwitterion ⇌ (S)-3-methyl-2-oxovalerate + L-glutamate  (intracellular)
   Genes: Bacsa_3322 or MetaCyc_GHA0_3493_MONOMER

10. (R)-2,3-Dihydroxy-3-methylpentanoate hydro-lyase, EC 4.2.1.9
   H2O + (S)-3-methyl-2-oxovalerate ⇌ (2R,3R)-2,3-dihydroxy-3-methylpentanoate  (intracellular)
   Genes: Bacsa_0839 or MetaCyc_GHA0_946_MONOMER

11. (R)-2,3-Dihydroxy-3-methylpentanoate:NADP+ oxidoreductase (isomerizing), EC 1.1.1.86
   H(+) + (R)-3-hydroxy-3-methyl-2-oxopentanoate + NADPH ⇌ (2R,3R)-2,3-dihydroxy-3-methylpentanoate + NADP(+)  (intracellular)
   Genes: Bacsa_0835

12. (R)-2,3-Dihydroxy-3-methylbutanoate:NADP+ oxidoreductase (isomerizing), EC 1.1.1.86
   H(+) + 3-hydroxy-3-methyl-2-oxobutanoate + NADPH ⇌ NADP(+) + 2,3-dihydroxy-3-methylbutanoate  (intracellular)
   Genes: Bacsa_0835

13. 2,3-Dihydroxy-3-methylbutanoate hydro-lyase, EC 4.2.1.9
   2,3-dihydroxy-3-methylbutanoate ⇌ H2O + 3-methyl-2-oxobutanoate  (intracellular)
   Genes: Bacsa_0839 or MetaCyc_GHA0_946_MONOMER

14. acetyl-CoA:3-methyl-2-oxobutanoate C-acetyltransferase (thioester-hydrolysing, carboxymethyl-forming), EC 2.3.3.13, 4.1.3.12
   H2O + acetyl-CoA(4-) + 3-methyl-2-oxobutanoate ⇌ H(+) + CoA + (2S)-2-isopropylmalate(2-)  (intracellular)
   Genes: Bacsa_2893 or MetaCyc_GHA0_3053_MONOMER

15. L-Valine:pyruvate aminotransferase, EC 2.6.1.66
   3-methyl-2-oxobutanoate + L-alanine zwitterion ⇌ L-valine zwitterion + pyruvate  (intracellular)
   Genes: Bacsa_3322

16. R07399, EC 2.3.1.182
   H2O + acetyl-CoA(4-) + pyruvate ⇌ H(+) + CoA + D-citramalate(2-)  (intracellular)
   Genes: Bacsa_2896 or MetaCyc_GHA0_3056_MONOMER

17. (R)-2-Methylmalate hydro-lyase, EC 4.2.1.35
   H2O + citraconate(2-) ⇌ D-citramalate(2-)  (intracellular)
   Genes: Bacsa_2894 or Bacsa_2895

18. pyruvate:2-oxobutanoate acetaldehydetransferase (decarboxylating), EC 2.2.1.6, 4.1.3.18
   H(+) + 2-oxobutanoate + pyruvate ⇌ (S)-2-hydroxy-2-ethyl-3-oxobutanoate + CO(2)  (intracellular)
   Genes: Bacsa_0837 or Bacsa_0838 or MetaCyc_GHA0_779_MONOMER or MetaCyc_GHA0_945_MONOMER or MetaCyc_GHA0_1956_MONOMER

19. (S)-2-Aceto-2-hydroxybutanoate:NADP+ oxidoreductase (isomerizing), EC 1.1.1.86, 5.4.99.3
   (S)-2-hydroxy-2-ethyl-3-oxobutanoate ⇌ (R)-3-hydroxy-3-methyl-2-oxopentanoate  (intracellular)
   Genes: Bacsa_0835

20. pyruvate:pyruvate acetaldehydetransferase (decarboxylating), EC 2.2.1.6, 4.1.3.18
   H(+) + 2 pyruvate ⇌ CO(2) + 2-acetyllactate  (intracellular)
   Genes: Bacsa_0837 or Bacsa_0838 or MetaCyc_GHA0_779_MONOMER or MetaCyc_GHA0_944_MONOMER or MetaCyc_GHA0_945_MONOMER or MetaCyc_GHA0_1956_MONOMER

21. 2-Acetolactate methylmutase, EC 1.1.1.86, 5.4.99.3
   3-hydroxy-3-methyl-2-oxobutanoate ⇌ 2-acetyllactate  (intracellular)
   Genes: Bacsa_0835

22. R01652, EC 1.1.1.85
   H(+) + (2S)-2-isopropyl-3-oxosuccinate(2-) ⇌ CO(2) + 4-methyl-2-oxopentanoate  (intracellular)
   Genes: Bacsa_2897

23. L-Valine:NAD+ oxidoreductase(deaminating), EC 1.4.1.23, 1.4.1.9
   H(+) + NADH(2-) + NH4(+) + 3-methyl-2-oxobutanoate ⇌ L-valine zwitterion + H2O + NAD(+)  (intracellular)
   Genes: Bacsa_3322

24. L-Isoleucine:NAD+ oxidoreductase(deaminating), EC 1.4.1.9
   H2O + L-isoleucine zwitterion + NAD(+) ⇌ H(+) + NADH(2-) + NH4(+) + (S)-3-methyl-2-oxovalerate  (intracellular)
   Genes: Bacsa_3322

25. L-threonine ammonia-lyase (2-oxobutanoate-forming), EC 4.3.1.19
   NH4(+) + 2-oxobutanoate ⇌ L-threonine zwitterion  (intracellular)

Genes: Bacsa_3322, MetaCyc_GHA0_3493_MONOMER, Bacsa_2896, MetaCyc_GHA0_3056_MONOMER, Bacsa_2894, Bacsa_2895, Bacsa_2897, Bacsa_0835, MetaCyc_GHA0_3055_MONOMER, MetaCyc_GHA0_3054_MONOMER, MetaCyc_GHA0_3057_MONOMER, Bacsa_2893, MetaCyc_GHA0_3053_MONOMER, Bacsa_0839, MetaCyc_GHA0_946_MONOMER, Bacsa_0837, Bacsa_0838, MetaCyc_GHA0_779_MONOMER, MetaCyc_GHA0_945_MONOMER, MetaCyc_GHA0_1956_MONOMER, MetaCyc_GHA0_944_MONOMER

Subsystem: Valine, leucine and isoleucine biosynthesis